Pathway: Thiamine metabolism - Geobacter sp. FeAm09
KEGG pathway gef00730
Organism: Geobacter sp. FeAm09 (Prokaryotes > Bacteria > Thermodesulfobacteriota > Geobacter)
The steps and any description are KEGG's general ones. This genome's genes are matched to them by orthology.
Class: Metabolism > Metabolism of cofactors and vitamins

Thiamine biosynthesis, prokaryotes, AIR (+ DXP/tyrosine) => TMP/TPP (module M00127, partly present)
Step 1: Sulfur-carrier protein => Adenylyl-[sulfur-carrier protein]. Sulfur-carrier protein + ATP <=> Adenylyl-[sulfur-carrier protein] + Diphosphate (R07459, EC 2.7.7.73). Catalysed by sulfur carrier protein ThiS adenylyltransferase: thiF (FO488_13740).
Step 2: Adenylyl-[sulfur-carrier protein] => Thiocarboxy-[sulfur-carrier protein]. Reaction R07461. No gene is listed for this step.
Step 3: New starting compound: L-Tyrosine => Iminoglycine. Reaction R10246. No gene is listed for this step.
Step 4: 1-Deoxy-D-xylulose 5-phosphate + Iminoglycine + Thiocarboxy-[sulfur-carrier protein] => 2-[(2R,5Z)-2-Carboxy-4-methylthiazol-5(2H)-ylidene]ethyl phosphate. 1-Deoxy-D-xylulose 5-phosphate + Iminoglycine + Thiocarboxy-[sulfur-carrier protein] <=> 2-[(2R,5Z)-2-Carboxy-4-methylthiazol-5(2H)-ylidene]ethyl phosphate + Sulfur-carrier protein + 2 H2O (R10247, EC 2.8.1.10). Catalysed by thiazole synthase: FO488_16730.
Step 5: 2-[(2R,5Z)-2-Carboxy-4-methylthiazol-5(2H)-ylidene]ethyl phosphate => 2-(2-Carboxy-4-methylthiazol-5-yl)ethyl phosphate. Reaction R09977. No gene is listed for this step.
Step 6: New starting compound: Aminoimidazole ribotide => 4-Amino-2-methyl-5-(phosphooxymethyl)pyrimidine. Aminoimidazole ribotide + S-Adenosyl-L-methionine <=> 4-Amino-2-methyl-5-(phosphooxymethyl)pyrimidine + 5'-Deoxyadenosine + L-Methionine + Formate + CO (R03472, EC 4.1.99.17). Catalysed by phosphomethylpyrimidine synthase: thiC (FO488_03960).
Step 7: 4-Amino-2-methyl-5-(phosphooxymethyl)pyrimidine => 4-Amino-5-hydroxymethyl-2-methylpyrimidine diphosphate. ATP + 4-Amino-2-methyl-5-(phosphooxymethyl)pyrimidine <=> ADP + 4-Amino-5-hydroxymethyl-2-methylpyrimidine diphosphate (R04509, EC 2.7.4.7). Catalysed by hydroxymethylpyrimidine kinase / phosphomethylpyrimidine kinase / thiamine-phosphate diphosphorylase: thiD (FO488_03965).
Step 8: 4-Amino-5-hydroxymethyl-2-methylpyrimidine diphosphate + 2-(2-Carboxy-4-methylthiazol-5-yl)ethyl phosphate => Thiamin monophosphate. 4-Amino-5-hydroxymethyl-2-methylpyrimidine diphosphate + 2-(2-Carboxy-4-methylthiazol-5-yl)ethyl phosphate <=> Thiamin monophosphate + Diphosphate + CO2 (R10712, EC 2.5.1.3). Catalysed by hydroxymethylpyrimidine kinase / phosphomethylpyrimidine kinase / thiamine-phosphate diphosphorylase: thiD.
Step 9: Thiamin monophosphate => Thiamin diphosphate. ATP + Thiamin monophosphate <=> ADP + Thiamin diphosphate (R00617, EC 2.7.4.16). Catalysed by thiamine-monophosphate kinase: thiL (FO488_14060).

Thiamine salvage pathway, HMP/HET => TMP (module M00899, partly present)
Step 1: 5-(2-Hydroxyethyl)-4-methylthiazole => 4-Methyl-5-(2-phosphooxyethyl)thiazole. Reaction R04448. No gene is listed for this step.
Step 2: New starting compound: 4-Amino-5-hydroxymethyl-2-methylpyrimidine => 4-Amino-2-methyl-5-(phosphooxymethyl)pyrimidine. ATP + 4-Amino-5-hydroxymethyl-2-methylpyrimidine <=> ADP + 4-Amino-2-methyl-5-(phosphooxymethyl)pyrimidine (R03471, EC 2.7.1.49). Catalysed by hydroxymethylpyrimidine kinase / phosphomethylpyrimidine kinase / thiamine-phosphate diphosphorylase: thiD.
Step 3: 4-Amino-2-methyl-5-(phosphooxymethyl)pyrimidine => 4-Amino-5-hydroxymethyl-2-methylpyrimidine diphosphate. Reaction R04509 (thiD), as in step 7 of module M00127.
Step 4: 4-Amino-5-hydroxymethyl-2-methylpyrimidine diphosphate + 4-Methyl-5-(2-phosphooxyethyl)thiazole => Thiamin monophosphate. 4-Amino-5-hydroxymethyl-2-methylpyrimidine diphosphate + 4-Methyl-5-(2-phosphooxyethyl)thiazole <=> Diphosphate + Thiamin monophosphate (R03223, EC 2.5.1.3). Catalysed by hydroxymethylpyrimidine kinase / phosphomethylpyrimidine kinase / thiamine-phosphate diphosphorylase: thiD.

Further reactions
  Thiamin diphosphate => Thiamin triphosphate. Thiamin diphosphate + ADP <=> Thiamin triphosphate + AMP (R11319, EC 2.7.4.3). Catalysed by adenylate kinase: FO488_07100.
  D-Glyceraldehyde 3-phosphate + Pyruvate => 1-Deoxy-D-xylulose 5-phosphate. Pyruvate + D-Glyceraldehyde 3-phosphate <=> 1-Deoxy-D-xylulose 5-phosphate + CO2 (R05636, EC 2.2.1.7). Catalysed by 1-deoxy-D-xylulose-5-phosphate synthase: dxs (FO488_12190).
  [Enzyme]-cysteine + L-Cysteine => [Enzyme]-S-sulfanylcysteine. [Enzyme]-cysteine + L-Cysteine <=> [Enzyme]-S-sulfanylcysteine + L-Alanine (R07460, EC 2.8.1.7). Catalysed by cysteine desulfurase: nifS (FO488_11005).

Compounds on the reference map, across all species
NAD+; Pyridoxal phosphate; Pyruvate; Glycine; Thiamin diphosphate; L-Tyrosine; L-Cysteine; D-Glyceraldehyde 3-phosphate; Thiamine; Thiamin monophosphate; 4-Amino-5-hydroxymethyl-2-methylpyrimidine; Thiamine acetic acid; Thiamin triphosphate; Aminoimidazole ribotide; 5-(2-Hydroxyethyl)-4-methylthiazole; 4-Methyl-5-(2-phosphooxyethyl)thiazole; 4-Amino-2-methyl-5-(phosphooxymethyl)pyrimidine; 4-Amino-5-hydroxymethyl-2-methylpyrimidine diphosphate; Thiamine aldehyde; 1-Deoxy-D-xylulose 5-phosphate; Iminoglycine; Sulfur-carrier protein; [Enzyme]-cysteine; [Enzyme]-S-sulfanylcysteine; Adenylyl-[sulfur-carrier protein]; Thiocarboxy-[sulfur-carrier protein]; N-Formyl-4-amino-5-aminomethyl-2-methylpyrimidine; 2-[(2R,5Z)-2-Carboxy-4-methylthiazol-5(2H)-ylidene]ethyl phosphate; 2-(2-Carboxy-4-methylthiazol-5-yl)ethyl phosphate; 4-Amino-5-aminomethyl-2-methylpyrimidine; ADP-5-ethyl-4-methylthiazole-2-carboxylate

Related pathways
  Glycolysis / Gluconeogenesis; Purine metabolism; Glycine, serine and threonine metabolism; Cysteine and methionine metabolism; Phenylalanine, tyrosine and tryptophan biosynthesis; Vitamin B6 metabolism
